Andres (Talon-Jost/SynCom): capsaicin biosynthesis
Organism: an organism or community that the file does not name
35 reactions and 6 genes.

1. Butanoate:CoA ligase (AMP-forming), EC 6.2.1.3
   ATP + CoA + Butyrate -> PPi + H+ + AMP + Butyryl-CoA  (cytosol)
   Genes: gnl_DSMZ_unitig_0_quiver_consensus_3200476_3202149 or gnl_DSMZ_unitig_0_quiver_consensus_4565180_4563591 or gnl_DSMZ_unitig_0_quiver_consensus_5015478_5013751 or gnl_DSMZ_unitig_0_quiver_consensus_5258049_5256388 or gnl_DSMZ_unitig_0_quiver_consensus_5260070_5258406

2. Palmitate:CoA ligase (AMP-forming), EC 6.2.1.3
   ATP + CoA + Palmitate -> PPi + H+ + AMP + Palmitoyl-CoA  (cytosol)
   Genes: gnl_DSMZ_unitig_0_quiver_consensus_3200476_3202149 or gnl_DSMZ_unitig_0_quiver_consensus_4565180_4563591 or gnl_DSMZ_unitig_0_quiver_consensus_5015478_5013751 or gnl_DSMZ_unitig_0_quiver_consensus_5258049_5256388 or gnl_DSMZ_unitig_0_quiver_consensus_5260070_5258406

3. S-Adenosyl-L-methionine:caffeoyl-CoA 3-O-methyltransferase, EC 2.1.1.104
   S-Adenosyl-L-methionine + Caffeoyl-CoA <-> H+ + S-Adenosyl-homocysteine + Feruloyl-CoA  (cytosol)
   Genes: gnl_DSMZ_unitig_0_quiver_consensus_5098883_5098227

4. S-adenosyl-L-methionine:caffeoyl-CoA 3-O-methyltransferase, EC 2.1.1.104
   S-Adenosyl-L-methionine + 5-Hydroxyferuloyl-CoA <-> 2 H+ + S-Adenosyl-homocysteine + Sinapoyl-CoA  (cytosol)
   Genes: gnl_DSMZ_unitig_0_quiver_consensus_5098883_5098227

5. FACOAL140(ISO), EC 6.2.1.3
   ATP + CoA + fa1 -> PPi + AMP + fa1coa  (cytosol)
   Genes: gnl_DSMZ_unitig_0_quiver_consensus_3200476_3202149 or gnl_DSMZ_unitig_0_quiver_consensus_4565180_4563591 or gnl_DSMZ_unitig_0_quiver_consensus_5015478_5013751 or gnl_DSMZ_unitig_0_quiver_consensus_5258049_5256388 or gnl_DSMZ_unitig_0_quiver_consensus_5260070_5258406

6. FACOAL150(anteiso), EC 6.2.1.3
   ATP + CoA + fa4 -> PPi + AMP + fa4coa  (cytosol)
   Genes: gnl_DSMZ_unitig_0_quiver_consensus_3200476_3202149 or gnl_DSMZ_unitig_0_quiver_consensus_4565180_4563591 or gnl_DSMZ_unitig_0_quiver_consensus_5015478_5013751 or gnl_DSMZ_unitig_0_quiver_consensus_5258049_5256388 or gnl_DSMZ_unitig_0_quiver_consensus_5260070_5258406

7. FACOAL150(ISO), EC 6.2.1.3
   ATP + CoA + fa3 -> PPi + AMP + fa3coa  (cytosol)
   Genes: gnl_DSMZ_unitig_0_quiver_consensus_3200476_3202149 or gnl_DSMZ_unitig_0_quiver_consensus_4565180_4563591 or gnl_DSMZ_unitig_0_quiver_consensus_5015478_5013751 or gnl_DSMZ_unitig_0_quiver_consensus_5258049_5256388 or gnl_DSMZ_unitig_0_quiver_consensus_5260070_5258406

8. FACOAL160(ISO), EC 6.2.1.3
   ATP + CoA + fa6 -> PPi + AMP + fa6coa  (cytosol)
   Genes: gnl_DSMZ_unitig_0_quiver_consensus_3200476_3202149 or gnl_DSMZ_unitig_0_quiver_consensus_4565180_4563591 or gnl_DSMZ_unitig_0_quiver_consensus_5015478_5013751 or gnl_DSMZ_unitig_0_quiver_consensus_5258049_5256388 or gnl_DSMZ_unitig_0_quiver_consensus_5260070_5258406

9. FACOAL170(anteiso), EC 6.2.1.3
   ATP + CoA + fa12 -> PPi + AMP + fa12coa  (cytosol)
   Genes: gnl_DSMZ_unitig_0_quiver_consensus_3200476_3202149 or gnl_DSMZ_unitig_0_quiver_consensus_4565180_4563591 or gnl_DSMZ_unitig_0_quiver_consensus_5015478_5013751 or gnl_DSMZ_unitig_0_quiver_consensus_5258049_5256388 or gnl_DSMZ_unitig_0_quiver_consensus_5260070_5258406

10. FACOAL170(ISO), EC 6.2.1.3
   ATP + CoA + fa11 -> PPi + AMP + fa11coa  (cytosol)
   Genes: gnl_DSMZ_unitig_0_quiver_consensus_3200476_3202149 or gnl_DSMZ_unitig_0_quiver_consensus_4565180_4563591 or gnl_DSMZ_unitig_0_quiver_consensus_5015478_5013751 or gnl_DSMZ_unitig_0_quiver_consensus_5258049_5256388 or gnl_DSMZ_unitig_0_quiver_consensus_5260070_5258406

11. acyl-coenzyme A ligase, EC 6.2.1.3
   ATP + CoA + Myristic acid -> PPi + H+ + AMP + Myristoyl-CoA  (cytosol)
   Genes: gnl_DSMZ_unitig_0_quiver_consensus_3200476_3202149 or gnl_DSMZ_unitig_0_quiver_consensus_4565180_4563591 or gnl_DSMZ_unitig_0_quiver_consensus_5015478_5013751 or gnl_DSMZ_unitig_0_quiver_consensus_5258049_5256388 or gnl_DSMZ_unitig_0_quiver_consensus_5260070_5258406

12. fatty-acid-CoA ligase (decanoate transport via vectoral Co-A coupling), EC 6.2.1.3
   ATP [cytosol] + CoA [cytosol] + H+ [extracellular space] + Decanoate [extracellular space] -> PPi [cytosol] + 2 H+ [cytosol] + AMP [cytosol] + Decanoyl-CoA [cytosol]
   Genes: gnl_DSMZ_unitig_0_quiver_consensus_3200476_3202149 or gnl_DSMZ_unitig_0_quiver_consensus_4565180_4563591 or gnl_DSMZ_unitig_0_quiver_consensus_5015478_5013751 or gnl_DSMZ_unitig_0_quiver_consensus_5258049_5256388 or gnl_DSMZ_unitig_0_quiver_consensus_5260070_5258406

13. fatty-acid-CoA ligase (dodecanoate transport via vectoral Co-A coupling), EC 6.2.1.3
   ATP [cytosol] + CoA [cytosol] + H+ [extracellular space] + ddca [extracellular space] -> PPi [cytosol] + 2 H+ [cytosol] + AMP [cytosol] + Lauroyl-CoA [cytosol]
   Genes: gnl_DSMZ_unitig_0_quiver_consensus_3200476_3202149 or gnl_DSMZ_unitig_0_quiver_consensus_4565180_4563591 or gnl_DSMZ_unitig_0_quiver_consensus_5015478_5013751 or gnl_DSMZ_unitig_0_quiver_consensus_5258049_5256388 or gnl_DSMZ_unitig_0_quiver_consensus_5260070_5258406

14. fatty-acid-CoA ligase (tetradecanoate transport via vectoral Co-A coupling), EC 6.2.1.3
   ATP [cytosol] + CoA [cytosol] + H+ [extracellular space] + Myristic acid [extracellular space] -> PPi [cytosol] + 2 H+ [cytosol] + AMP [cytosol] + Myristoyl-CoA [cytosol]
   Genes: gnl_DSMZ_unitig_0_quiver_consensus_3200476_3202149 or gnl_DSMZ_unitig_0_quiver_consensus_4565180_4563591 or gnl_DSMZ_unitig_0_quiver_consensus_5015478_5013751 or gnl_DSMZ_unitig_0_quiver_consensus_5258049_5256388 or gnl_DSMZ_unitig_0_quiver_consensus_5260070_5258406

15. fatty-acid-CoA ligase (tetradecenoate transport via vectoral Co-A coupling), EC 6.2.1.3
   ATP [cytosol] + CoA [cytosol] + H+ [extracellular space] + tetradecenoate [extracellular space] -> PPi [cytosol] + H+ [cytosol] + AMP [cytosol] + Tetradecenoyl-CoA [cytosol]
   Genes: gnl_DSMZ_unitig_0_quiver_consensus_3200476_3202149 or gnl_DSMZ_unitig_0_quiver_consensus_4565180_4563591 or gnl_DSMZ_unitig_0_quiver_consensus_5015478_5013751 or gnl_DSMZ_unitig_0_quiver_consensus_5258049_5256388 or gnl_DSMZ_unitig_0_quiver_consensus_5260070_5258406

16. fatty-acid-CoA ligase (hexadecanoate transport via vectoral Co-A coupling), EC 6.2.1.3
   ATP [cytosol] + CoA [cytosol] + H+ [extracellular space] + Palmitate [extracellular space] -> PPi [cytosol] + 2 H+ [cytosol] + AMP [cytosol] + Palmitoyl-CoA [cytosol]
   Genes: gnl_DSMZ_unitig_0_quiver_consensus_3200476_3202149 or gnl_DSMZ_unitig_0_quiver_consensus_4565180_4563591 or gnl_DSMZ_unitig_0_quiver_consensus_5015478_5013751 or gnl_DSMZ_unitig_0_quiver_consensus_5258049_5256388 or gnl_DSMZ_unitig_0_quiver_consensus_5260070_5258406

17. fatty-acid-CoA ligase (hexadecenoate transport via vectoral Co-A coupling), EC 6.2.1.3
   ATP [cytosol] + CoA [cytosol] + H+ [extracellular space] + hexadecenoate [extracellular space] -> PPi [cytosol] + H+ [cytosol] + AMP [cytosol] + Hexadecenoyl-CoA [cytosol]
   Genes: gnl_DSMZ_unitig_0_quiver_consensus_3200476_3202149 or gnl_DSMZ_unitig_0_quiver_consensus_4565180_4563591 or gnl_DSMZ_unitig_0_quiver_consensus_5015478_5013751 or gnl_DSMZ_unitig_0_quiver_consensus_5258049_5256388 or gnl_DSMZ_unitig_0_quiver_consensus_5260070_5258406

18. fatty-acid-CoA ligase (octadecanoate transport via vectoral Co-A coupling), EC 6.2.1.3
   ATP [cytosol] + CoA [cytosol] + H+ [extracellular space] + ocdca [extracellular space] -> PPi [cytosol] + 2 H+ [cytosol] + AMP [cytosol] + strcoa [cytosol]
   Genes: gnl_DSMZ_unitig_0_quiver_consensus_3200476_3202149 or gnl_DSMZ_unitig_0_quiver_consensus_4565180_4563591 or gnl_DSMZ_unitig_0_quiver_consensus_5015478_5013751 or gnl_DSMZ_unitig_0_quiver_consensus_5258049_5256388 or gnl_DSMZ_unitig_0_quiver_consensus_5260070_5258406

19. fatty-acid-CoA ligase (octadecenoate transport via vectoral Co-A coupling), EC 6.2.1.3
   ATP [cytosol] + CoA [cytosol] + H+ [extracellular space] + octadecenoate [extracellular space] -> PPi [cytosol] + H+ [cytosol] + AMP [cytosol] + Octadecenoyl-CoA [cytosol]
   Genes: gnl_DSMZ_unitig_0_quiver_consensus_3200476_3202149 or gnl_DSMZ_unitig_0_quiver_consensus_4565180_4563591 or gnl_DSMZ_unitig_0_quiver_consensus_5015478_5013751 or gnl_DSMZ_unitig_0_quiver_consensus_5258049_5256388 or gnl_DSMZ_unitig_0_quiver_consensus_5260070_5258406

20. fatty-acid-CoA ligase (hexanoate transport via vectoral Co-A coupling), EC 6.2.1.3
   ATP [cytosol] + CoA [cytosol] + H+ [extracellular space] + Hexanoate [extracellular space] -> PPi [cytosol] + 2 H+ [cytosol] + AMP [cytosol] + Hexanoyl-CoA [cytosol]
   Genes: gnl_DSMZ_unitig_0_quiver_consensus_3200476_3202149 or gnl_DSMZ_unitig_0_quiver_consensus_4565180_4563591 or gnl_DSMZ_unitig_0_quiver_consensus_5015478_5013751 or gnl_DSMZ_unitig_0_quiver_consensus_5258049_5256388 or gnl_DSMZ_unitig_0_quiver_consensus_5260070_5258406

21. fatty-acid-CoA ligase (octanoate transport via vectoral Co-A coupling), EC 6.2.1.3
   ATP [cytosol] + CoA [cytosol] + H+ [extracellular space] + octanoate [extracellular space] -> PPi [cytosol] + 2 H+ [cytosol] + AMP [cytosol] + Octanoyl-CoA [cytosol]
   Genes: gnl_DSMZ_unitig_0_quiver_consensus_3200476_3202149 or gnl_DSMZ_unitig_0_quiver_consensus_4565180_4563591 or gnl_DSMZ_unitig_0_quiver_consensus_5015478_5013751 or gnl_DSMZ_unitig_0_quiver_consensus_5258049_5256388 or gnl_DSMZ_unitig_0_quiver_consensus_5260070_5258406

22. octanoyl-CoA ligase, EC 6.2.1.3
   ATP + CoA + octanoate -> PPi + H+ + AMP + Octanoyl-CoA  (cytosol)
   Genes: gnl_DSMZ_unitig_0_quiver_consensus_3200476_3202149 or gnl_DSMZ_unitig_0_quiver_consensus_4565180_4563591 or gnl_DSMZ_unitig_0_quiver_consensus_5015478_5013751 or gnl_DSMZ_unitig_0_quiver_consensus_5258049_5256388 or gnl_DSMZ_unitig_0_quiver_consensus_5260070_5258406

23. fatty-acid--CoA ligase (octadecynoate), EC 6.2.1.3
   ATP + CoA + octadecynoate -> PPi + AMP + Octadecynoyl-CoA  (cytosol)
   Genes: gnl_DSMZ_unitig_0_quiver_consensus_3200476_3202149 or gnl_DSMZ_unitig_0_quiver_consensus_4565180_4563591 or gnl_DSMZ_unitig_0_quiver_consensus_5015478_5013751 or gnl_DSMZ_unitig_0_quiver_consensus_5258049_5256388 or gnl_DSMZ_unitig_0_quiver_consensus_5260070_5258406

24. acyl-coenzyme A ligase, EC 6.2.1.3
   ATP + CoA + ocdca -> PPi + H+ + AMP + strcoa  (cytosol)
   Genes: gnl_DSMZ_unitig_0_quiver_consensus_3200476_3202149 or gnl_DSMZ_unitig_0_quiver_consensus_4565180_4563591 or gnl_DSMZ_unitig_0_quiver_consensus_5015478_5013751 or gnl_DSMZ_unitig_0_quiver_consensus_5258049_5256388 or gnl_DSMZ_unitig_0_quiver_consensus_5260070_5258406

25. acyl-coenzyme A ligase, EC 6.2.1.3
   ATP + CoA + ddca -> PPi + H+ + AMP + Lauroyl-CoA  (cytosol)
   Genes: gnl_DSMZ_unitig_0_quiver_consensus_3200476_3202149 or gnl_DSMZ_unitig_0_quiver_consensus_4565180_4563591 or gnl_DSMZ_unitig_0_quiver_consensus_5015478_5013751 or gnl_DSMZ_unitig_0_quiver_consensus_5258049_5256388 or gnl_DSMZ_unitig_0_quiver_consensus_5260070_5258406

26. fatty-acid--CoA ligase (decanoate), peroxisomal, EC 6.2.1.3
   ATP + CoA + Decanoate -> PPi + H+ + AMP + Decanoyl-CoA  (cytosol)
   Genes: gnl_DSMZ_unitig_0_quiver_consensus_3200476_3202149 or gnl_DSMZ_unitig_0_quiver_consensus_4565180_4563591 or gnl_DSMZ_unitig_0_quiver_consensus_5015478_5013751 or gnl_DSMZ_unitig_0_quiver_consensus_5258049_5256388 or gnl_DSMZ_unitig_0_quiver_consensus_5260070_5258406

27. fatty-acid--CoA ligase (Iso-C16:1), EC 6.2.1.3
   ATP + CoA + Fatty acid (Iso-C16:1) <-> PPi + H+ + AMP + Iso-C16:1 CoA  (cytosol)
   Genes: gnl_DSMZ_unitig_0_quiver_consensus_3200476_3202149 or gnl_DSMZ_unitig_0_quiver_consensus_4565180_4563591 or gnl_DSMZ_unitig_0_quiver_consensus_5015478_5013751 or gnl_DSMZ_unitig_0_quiver_consensus_5258049_5256388 or gnl_DSMZ_unitig_0_quiver_consensus_5260070_5258406

28. fatty-acid--CoA ligase (anteiso-C17:1), EC 6.2.1.3
   ATP + CoA + Fatty acid (Anteiso-C17:1) <-> PPi + H+ + AMP + Anteiso-C17:1 CoA  (cytosol)
   Genes: gnl_DSMZ_unitig_0_quiver_consensus_3200476_3202149 or gnl_DSMZ_unitig_0_quiver_consensus_4565180_4563591 or gnl_DSMZ_unitig_0_quiver_consensus_5015478_5013751 or gnl_DSMZ_unitig_0_quiver_consensus_5258049_5256388 or gnl_DSMZ_unitig_0_quiver_consensus_5260070_5258406

29. fatty-acid--CoA ligase (Iso-C17:1), EC 6.2.1.3
   ATP + CoA + Fatty acid (Iso-C17:1) <-> PPi + H+ + AMP + Iso-C17:1 CoA  (cytosol)
   Genes: gnl_DSMZ_unitig_0_quiver_consensus_3200476_3202149 or gnl_DSMZ_unitig_0_quiver_consensus_4565180_4563591 or gnl_DSMZ_unitig_0_quiver_consensus_5015478_5013751 or gnl_DSMZ_unitig_0_quiver_consensus_5258049_5256388 or gnl_DSMZ_unitig_0_quiver_consensus_5260070_5258406

30. fatty-acid--CoA ligase (Iso-C14:0), EC 6.2.1.3
   ATP + CoA + fa1 -> PPi + AMP + Iso-C14:0 CoA  (cytosol)
   Genes: gnl_DSMZ_unitig_0_quiver_consensus_3200476_3202149 or gnl_DSMZ_unitig_0_quiver_consensus_4565180_4563591 or gnl_DSMZ_unitig_0_quiver_consensus_5015478_5013751 or gnl_DSMZ_unitig_0_quiver_consensus_5258049_5256388 or gnl_DSMZ_unitig_0_quiver_consensus_5260070_5258406

31. fatty-acid--CoA ligase (anteiso-C15:0), EC 6.2.1.3
   ATP + CoA + fa4 -> PPi + AMP + Anteiso-C15:0 CoA  (cytosol)
   Genes: gnl_DSMZ_unitig_0_quiver_consensus_3200476_3202149 or gnl_DSMZ_unitig_0_quiver_consensus_4565180_4563591 or gnl_DSMZ_unitig_0_quiver_consensus_5015478_5013751 or gnl_DSMZ_unitig_0_quiver_consensus_5258049_5256388 or gnl_DSMZ_unitig_0_quiver_consensus_5260070_5258406

32. fatty-acid--CoA ligase (Iso-C15:0), EC 6.2.1.3
   ATP + CoA + fa3 -> PPi + AMP + Iso-C15:0 CoA  (cytosol)
   Genes: gnl_DSMZ_unitig_0_quiver_consensus_3200476_3202149 or gnl_DSMZ_unitig_0_quiver_consensus_4565180_4563591 or gnl_DSMZ_unitig_0_quiver_consensus_5015478_5013751 or gnl_DSMZ_unitig_0_quiver_consensus_5258049_5256388 or gnl_DSMZ_unitig_0_quiver_consensus_5260070_5258406

33. fatty-acid--CoA ligase (Iso-C16:0), EC 6.2.1.3
   ATP + CoA + fa6 -> PPi + AMP + Iso-C16:0 CoA  (cytosol)
   Genes: gnl_DSMZ_unitig_0_quiver_consensus_3200476_3202149 or gnl_DSMZ_unitig_0_quiver_consensus_4565180_4563591 or gnl_DSMZ_unitig_0_quiver_consensus_5015478_5013751 or gnl_DSMZ_unitig_0_quiver_consensus_5258049_5256388 or gnl_DSMZ_unitig_0_quiver_consensus_5260070_5258406

34. fatty-acid--CoA ligase (Iso-C17:0), EC 6.2.1.3
   ATP + CoA + fa11 -> PPi + AMP + Iso-C17:0 CoA  (cytosol)
   Genes: gnl_DSMZ_unitig_0_quiver_consensus_3200476_3202149 or gnl_DSMZ_unitig_0_quiver_consensus_4565180_4563591 or gnl_DSMZ_unitig_0_quiver_consensus_5015478_5013751 or gnl_DSMZ_unitig_0_quiver_consensus_5258049_5256388 or gnl_DSMZ_unitig_0_quiver_consensus_5260070_5258406

35. acyl coa transferase (c18:1(c9)), EC 6.2.1.3
   ATP + CoA + Oleate -> PPi + H+ + AMP + cis-octadec-9-enoyl-coa  (cytosol)
   Genes: gnl_DSMZ_unitig_0_quiver_consensus_3200476_3202149 or gnl_DSMZ_unitig_0_quiver_consensus_4565180_4563591 or gnl_DSMZ_unitig_0_quiver_consensus_5015478_5013751 or gnl_DSMZ_unitig_0_quiver_consensus_5258049_5256388 or gnl_DSMZ_unitig_0_quiver_consensus_5260070_5258406